One subsystem of Geobacter metallireducens GS-15 (matthiaskoenig/cy3sbml), a genome-scale metabolic model of Geobacter metallireducens GS-15: 103 reactions.
The model file names no subsystems; reactions are grouped by the subsystem or pathway that their identifiers have in BiGG, VMH, KEGG or MetaCyc, so a group may be only a fragment of its pathway.

reaction | equation | compartment | EC | gene rule | PMID
acyl-(acyl carrier protein):phosphate acyltransferase (C12:0) | Phosphate + H+ + Dodecanoyl-ACP (n-C12:0ACP) → acyl carrier protein + Dodecanoly-phosphate (n-C12:0) | cytosol | - | - | -
acyl-phosphate:glycerol-3-phosphate acyltransferase (C12:0) | Glycerol 3-phosphate + Dodecanoly-phosphate (n-C12:0) → Phosphate + H+ + 1-dodecanoyl-sn-glycerol 3-phosphate | cytosol | - | - | -
1-tetradecanoyl-sn-glycerol 3-phosphate O-acyltransferase (n-C12:0) | Dodecanoyl-ACP (n-C12:0ACP) + 1-dodecanoyl-sn-glycerol 3-phosphate → acyl carrier protein + 1,2-didodecanoyl-sn-glycerol 3-phosphate | cytosol | 2.3.1.51 | - | -
CDP-diacylglycerol synthetase (n-C12:0) | CTP + H+ + 1,2-didodecanoyl-sn-glycerol 3-phosphate → Diphosphate + CDP-1,2-didodecanoylglycerol | cytosol | 2.7.7.41 | - | -
Phosphatidylglycerol synthase (n-C12:0) | Glycerol 3-phosphate + CDP-1,2-didodecanoylglycerol → H+ + Phosphatidylglycerophosphate (didodecanoyl, n-C12:0) + CMP | cytosol | 2.7.8.5 | - | -
phosphatidylglycerol phosphate phosphatase (n-C14:0) | H2O + Phosphatidylglycerophosphate (didodecanoyl, n-C12:0) → Phosphatidylglycerol (didodecanoyl, n-C12:0) + Phosphate | cytosol | 3.1.3.27 | - | -
Phosphatidylserine syntase (n-C12:0) | L-Serine + CDP-1,2-didodecanoylglycerol → H+ + CMP + phosphatidylserine (didodecanoyl, n-C12:0) | cytosol | 2.7.8.8 | - | -
Phosphatidylserine decarboxylase (n-C12:0) | H+ + phosphatidylserine (didodecanoyl, n-C12:0) → CO2 + phosphatidylethanolamine (didodecanoyl, n-C12:0) | cytosol | 4.1.1.65 | - | -
acylphosphatase (C12:0) | H2O + Dodecanoly-phosphate (n-C12:0) → Phosphate + 2 H+ + Dodecanoate (n-C12:0) | cytosol | - | - | -
2-acyl-glycerophospho-ethanolamine acyltransferase (n-C12:0) | 2-Acyl-sn-glycero-3-phosphoethanolamine (n-C12:0) + ATP + Dodecanoate (n-C12:0) → Diphosphate + phosphatidylethanolamine (didodecanoyl, n-C12:0) + AMP | cytosol | - | - | -
2-acyl-glycerophospho-glycerol acyltransferase (n-C12:0) | 2-Acyl-sn-glycero-3-phosphoglycerol (n-C12:0) + ATP + Dodecanoate (n-C12:0) → Diphosphate + Phosphatidylglycerol (didodecanoyl, n-C12:0) + AMP | cytosol | - | - | -
acyl-(acyl carrier protein):phosphate acyltransferase (C14:0) | Phosphate + H+ + Myristoyl-ACP (n-C14:0ACP) → Tetradecanoyl-phosphate (n-C14:0) + acyl carrier protein | cytosol | - | - | -
acyl-phosphate:glycerol-3-phosphate acyltransferase (C14:0) | Tetradecanoyl-phosphate (n-C14:0) + Glycerol 3-phosphate → Phosphate + H+ + 1-tetradecanoyl-sn-glycerol 3-phosphate | cytosol | - | - | -
1-tetradecanoyl-sn-glycerol 3-phosphate O-acyltransferase (n-C14:0) | Myristoyl-ACP (n-C14:0ACP) + 1-tetradecanoyl-sn-glycerol 3-phosphate → acyl carrier protein + 1,2-ditetradecanoyl-sn-glycerol 3-phosphate | cytosol | 2.3.1.51 | - | -
CDP-diacylglycerol synthetase (n-C14:0) | CTP + H+ + 1,2-ditetradecanoyl-sn-glycerol 3-phosphate → Diphosphate + CDP-1,2-ditetradecanoylglycerol | cytosol | 2.7.7.41 | - | -
Phosphatidylglycerol synthase (n-C14:0) | Glycerol 3-phosphate + CDP-1,2-ditetradecanoylglycerol → Phosphatidylglycerophosphate (ditetradecanoyl, n-C14:0) + H+ + CMP | cytosol | - | - | -
phosphatidylglycerol phosphate phosphatase (n-C14:0) | H2O + Phosphatidylglycerophosphate (ditetradecanoyl, n-C14:0) → Phosphate + Phosphatidylglycerol (ditetradecanoyl, n-C14:0) | cytosol | - | - | -
Phosphatidylserine syntase (n-C14:0) | L-Serine + CDP-1,2-ditetradecanoylglycerol → H+ + CMP + phosphatidylserine (ditetradecanoyl, n-C14:0) | cytosol | - | - | -
Phosphatidylserine decarboxylase (n-C14:0) | H+ + phosphatidylserine (ditetradecanoyl, n-C14:0) → CO2 + phosphatidylethanolamine (ditetradecanoyl, n-C14:0) | cytosol | - | - | -
acylphosphatase (C14:0) | Tetradecanoyl-phosphate (n-C14:0) + H2O → Phosphate + tetradecanoate (n-C14:0) + 2 H+ | cytosol | - | - | -
2-acyl-glycerophospho-ethanolamine acyltransferase (n-C14:0) | 2-Acyl-sn-glycero-3-phosphoethanolamine (n-C14:0) + tetradecanoate (n-C14:0) + ATP → Diphosphate + phosphatidylethanolamine (ditetradecanoyl, n-C14:0) + AMP | cytosol | - | - | -
2-acyl-glycerophospho-glycerol acyltransferase (n-C14:0) | ATP + tetradecanoate (n-C14:0) + 2-Acyl-sn-glycero-3-phosphoglycerol (n-C14:0) → Diphosphate + Phosphatidylglycerol (ditetradecanoyl, n-C14:0) + AMP | cytosol | - | - | -
acyl-(acyl carrier protein):phosphate acyltransferase (C14:1) | H+ + cis-tetradec-7-enoyl-[acyl-carrier protein] (n-C14:1) + Phosphate → acyl carrier protein + Tetradecanoyl-phosphate (n-C14:1) | cytosol | - | - | -
acyl-phosphate:glycerol-3-phosphate acyltransferase (C14:1) | Glycerol 3-phosphate + Tetradecanoyl-phosphate (n-C14:1) → Phosphate + H+ + 1-tetradec-7-enoyl-sn-glycerol 3-phosphate | cytosol | - | - | -
1-tetradec-7-enoyl-sn-glycerol 3-phosphate O-acyltransferase (n-C14:1) | cis-tetradec-7-enoyl-[acyl-carrier protein] (n-C14:1) + 1-tetradec-7-enoyl-sn-glycerol 3-phosphate → acyl carrier protein + 1,2-ditetradec-7-enoyl-sn-glycerol 3-phosphate | cytosol | 2.3.1.51 | - | -
CDP-diacylglycerol synthetase (n-C14:1) | CTP + H+ + 1,2-ditetradec-7-enoyl-sn-glycerol 3-phosphate → Diphosphate + CDP-1,2-ditetradec-7-enoylglycerol | cytosol | 2.7.7.41 | - | -
Phosphatidylglycerol synthase (n-C14:1) | Glycerol 3-phosphate + CDP-1,2-ditetradec-7-enoylglycerol → H+ + Phosphatidylglycerophosphate (ditetradec-7-enoyl, n-C14:1) + CMP | cytosol | - | - | -
phosphatidylglycerol phosphate phosphatase (n-C14:1) | H2O + Phosphatidylglycerophosphate (ditetradec-7-enoyl, n-C14:1) → Phosphate + Phosphatidylglycerol (ditetradec-7-enoyl, n-C14:1) | cytosol | - | - | -
Phosphatidylserine syntase (n-C14:1) | L-Serine + CDP-1,2-ditetradec-7-enoylglycerol → phosphatidylserine (ditetradec-7-enoyl, n-C14:1) + H+ + CMP | cytosol | - | - | -
Phosphatidylserine decarboxylase (n-C14:1) | phosphatidylserine (ditetradec-7-enoyl, n-C14:1) + H+ → phosphatidylethanolamine (ditetradec-7-enoyl, n-C14:1) + CO2 | cytosol | - | - | -
acylphosphatase (C14:1) | H2O + Tetradecanoyl-phosphate (n-C14:1) → Phosphate + 2 H+ + tetradecenoate (n-C14:1) | cytosol | - | - | -
2-acyl-glycerophospho-ethanolamine acyltransferase (n-C14:1) | 2-Acyl-sn-glycero-3-phosphoethanolamine (n-C14:1) + ATP + tetradecenoate (n-C14:1) → phosphatidylethanolamine (ditetradec-7-enoyl, n-C14:1) + Diphosphate + AMP | cytosol | - | - | -
2-acyl-glycerophospho-glycerol acyltransferase (n-C14:1) | ATP + 2-Acyl-sn-glycero-3-phosphoglycerol (n-C14:1) + tetradecenoate (n-C14:1) → Diphosphate + Phosphatidylglycerol (ditetradec-7-enoyl, n-C14:1) + AMP | cytosol | - | - | -
acyl-(acyl carrier protein):phosphate acyltransferase (C16:0) | Phosphate + H+ + Palmitoyl-ACP (n-C16:0ACP) → acyl carrier protein + Hexadecanoyl-phosphate (n-C16:0) | cytosol | - | - | -
acyl-phosphate:glycerol-3-phosphate acyltransferase (C16:0) | Glycerol 3-phosphate + Hexadecanoyl-phosphate (n-C16:0) → Phosphate + H+ + 1-hexadecanoyl-sn-glycerol 3-phosphate | cytosol | - | - | -
1-hexadecanoyl-sn-glycerol 3-phosphate O-acyltransferase (n-C16:0) | 1-hexadecanoyl-sn-glycerol 3-phosphate + Palmitoyl-ACP (n-C16:0ACP) → acyl carrier protein + 1,2-dihexadecanoyl-sn-glycerol 3-phosphate | cytosol | 2.3.1.51 | - | -
CDP-diacylglycerol synthetase (n-C16:0) | CTP + H+ + 1,2-dihexadecanoyl-sn-glycerol 3-phosphate → Diphosphate + CDP-1,2-dihexadecanoylglycerol | cytosol | 2.7.7.41 | - | -
Phosphatidylglycerol synthase (n-C16:0) | Glycerol 3-phosphate + CDP-1,2-dihexadecanoylglycerol → Phosphatidylglycerophosphate (dihexadecanoyl, n-C16:0) + H+ + CMP | cytosol | 2.7.8.5 | - | -
phosphatidylglycerol phosphate phosphatase (n-C16:0) | Phosphatidylglycerophosphate (dihexadecanoyl, n-C16:0) + H2O → Phosphate + Phosphatidylglycerol (dihexadecanoyl, n-C16:0) | cytosol | 3.1.3.27 | - | -
Phosphatidylserine syntase (n-C16:0) | L-Serine + CDP-1,2-dihexadecanoylglycerol → phosphatidylserine (dihexadecanoyl, n-C16:0) + H+ + CMP | cytosol | 2.7.8.8 | - | -
Phosphatidylserine decarboxylase (n-C16:0) | phosphatidylserine (dihexadecanoyl, n-C16:0) + H+ → CO2 + phosphatidylethanolamine (dihexadecanoyl, n-C16:0) | cytosol | 4.1.1.65 | - | -
acylphosphatase (C16:0) | H2O + Hexadecanoyl-phosphate (n-C16:0) → Phosphate + Hexadecanoate (n-C16:0) + 2 H+ | cytosol | - | - | -
2-acyl-glycerophospho-ethanolamine acyltransferase (n-C16:0) | 2-Acyl-sn-glycero-3-phosphoethanolamine (n-C16:0) + Hexadecanoate (n-C16:0) + ATP → Diphosphate + phosphatidylethanolamine (dihexadecanoyl, n-C16:0) + AMP | cytosol | 2.3.1.40 | - | -
2-acyl-glycerophospho-glycerol acyltransferase (n-C16:0) | Hexadecanoate (n-C16:0) + ATP + 2-Acyl-sn-glycero-3-phosphoglycerol (n-C16:0) → Diphosphate + Phosphatidylglycerol (dihexadecanoyl, n-C16:0) + AMP | cytosol | - | - | -
acyl-(acyl carrier protein):phosphate acyltransferase (C16:1) | Phosphate + H+ + cis-hexadec-9-enoyl-[acyl-carrier protein] (n-C16:1) → acyl carrier protein + Hexadecanoyl-phosphate (n-C16:1) | cytosol | - | - | -
acyl-phosphate:glycerol-3-phosphate acyltransferase (C16:1) | Glycerol 3-phosphate + Hexadecanoyl-phosphate (n-C16:1) → Phosphate + 1-hexadec-9-enoyl-sn-glycerol 3-phosphate + H+ | cytosol | - | - | -
1-hexadec-7-enoyl-sn-glycerol 3-phosphate O-acyltransferase (n-C16:1) | 1-hexadec-9-enoyl-sn-glycerol 3-phosphate + cis-hexadec-9-enoyl-[acyl-carrier protein] (n-C16:1) → acyl carrier protein + 1,2-dihexadec-9-enoyl-sn-glycerol 3-phosphate | cytosol | 2.3.1.51 | - | -
CDP-diacylglycerol synthetase (n-C16:1) | CTP + H+ + 1,2-dihexadec-9-enoyl-sn-glycerol 3-phosphate → Diphosphate + CDP-1,2-dihexadec-9-enoylglycerol | cytosol | 2.7.7.41 | - | -
Phosphatidylglycerol synthase (n-C16:1) | Glycerol 3-phosphate + CDP-1,2-dihexadec-9-enoylglycerol → Phosphatidylglycerophosphate (dihexadec-9-enoyl, n-C16:1) + H+ + CMP | cytosol | 2.7.8.5 | - | -
phosphatidylglycerol phosphate phosphatase (n-C16:1) | H2O + Phosphatidylglycerophosphate (dihexadec-9-enoyl, n-C16:1) → Phosphate + Phosphatidylglycerol (dihexadec-9-enoyl, n-C16:1) | cytosol | 3.1.3.27 | - | -
cyclopropane fatty acid synthase (Phosphatidylglycerol, n-C16:0) | Phosphatidylglycerol (dihexadec-9-enoyl, n-C16:1) + 2 S-Adenosyl-L-methionine → cyclopropane phosphatidylglycerol (dihexadec-9,10-cyclo-anoyl, n-C16:0 cyclo) + 2 H+ + 2 S-Adenosyl-L-homocysteine | cytosol | 2.1.1.79 | - | -
Phosphatidylserine syntase (n-C16:1) | L-Serine + CDP-1,2-dihexadec-9-enoylglycerol → phosphatidylserine (dihexadec-9-enoyl, n-C16:1) + H+ + CMP | cytosol | 2.7.8.8 | - | -
Phosphatidylserine decarboxylase (n-C16:1) | phosphatidylserine (dihexadec-9-enoyl, n-C16:1) + H+ → CO2 + phosphatidylethanolamine (dihexadec-9enoyl, n-C16:1) | cytosol | 4.1.1.65 | - | -
cyclopropane fatty acid synthase (Phosphatidylethanolamine, n-C16:0) | phosphatidylethanolamine (dihexadec-9enoyl, n-C16:1) + 2 S-Adenosyl-L-methionine → cyclopropane phosphatidylethanolamine (dihexadec-9,10-cyclo-anoyl, n-C16:0 cyclo) + 2 H+ + 2 S-Adenosyl-L-homocysteine | cytosol | 2.1.1.79 | - | -
acylphosphatase (C16:1) | H2O + Hexadecanoyl-phosphate (n-C16:1) → Phosphate + 2 H+ + Hexadecenoate (n-C16:1) | cytosol | - | - | -
2-acyl-glycerophospho-ethanolamine acyltransferase (n-C16:1) | 2-Acyl-sn-glycero-3-phosphoethanolamine (n-C16:1) + ATP + Hexadecenoate (n-C16:1) → Diphosphate + phosphatidylethanolamine (dihexadec-9enoyl, n-C16:1) + AMP | cytosol | - | - | -
2-acyl-glycerophospho-glycerol acyltransferase (n-C16:1) | ATP + Hexadecenoate (n-C16:1) + 2-Acyl-sn-glycero-3-phosphoglycerol (n-C16:1) → Diphosphate + Phosphatidylglycerol (dihexadec-9-enoyl, n-C16:1) + AMP | cytosol | - | - | -
acyl-(acyl carrier protein):phosphate acyltransferase (C18:0) | Phosphate + H+ + Octadecanoyl-ACP (n-C18:0ACP) → acyl carrier protein + Octadecanoyl-phosphate (n-C18:0) | cytosol | - | - | -
acyl-phosphate:glycerol-3-phosphate acyltransferase (C18:0) | Glycerol 3-phosphate + Octadecanoyl-phosphate (n-C18:0) → 1-octadecanoyl-sn-glycerol 3-phosphate + Phosphate + H+ | cytosol | - | - | -
1-octadecanoyl-sn-glycerol 3-phosphate O-acyltransferase (n-C18:0) | 1-octadecanoyl-sn-glycerol 3-phosphate + Octadecanoyl-ACP (n-C18:0ACP) → acyl carrier protein + 1,2-dioctadecanoyl-sn-glycerol 3-phosphate | cytosol | 2.3.1.51 | - | -
CDP-diacylglycerol synthetase (n-C18:0) | 1,2-dioctadecanoyl-sn-glycerol 3-phosphate + CTP + H+ → Diphosphate + CDP-1,2-dioctadecanoylglycerol | cytosol | 2.7.7.41 | - | -
Phosphatidylglycerol synthase (n-C18:0) | Glycerol 3-phosphate + CDP-1,2-dioctadecanoylglycerol → H+ + CMP + Phosphatidylglycerophosphate (dioctadecanoyl, n-C18:0) | cytosol | 2.7.8.5 | - | -
phosphatidylglycerol phosphate phosphatase (n-C18:0) | H2O + Phosphatidylglycerophosphate (dioctadecanoyl, n-C18:0) → Phosphate + Phosphatidylglycerol (dioctadecanoyl, n-C18:0) | cytosol | 3.1.3.27 | - | -
Phosphatidylserine syntase (n-C18:0) | L-Serine + CDP-1,2-dioctadecanoylglycerol → H+ + CMP + phosphatidylserine (dioctadecanoyl, n-C18:0) | cytosol | 2.7.8.8 | - | -
Phosphatidylserine decarboxylase (n-C18:0) | H+ + phosphatidylserine (dioctadecanoyl, n-C18:0) → CO2 + phosphatidylethanolamine (dioctadecanoyl, n-C18:0) | cytosol | 4.1.1.65 | - | -
acylphosphatase (C18:0) | H2O + Octadecanoyl-phosphate (n-C18:0) → Phosphate + 2 H+ + octadecanoate (n-C18:0) | cytosol | - | - | -
2-acyl-glycerophospho-ethanolamine acyltransferase (n-C18:0) | octadecanoate (n-C18:0) + ATP + 2-Acyl-sn-glycero-3-phosphoethanolamine (n-C18:0) → Diphosphate + phosphatidylethanolamine (dioctadecanoyl, n-C18:0) + AMP | cytosol | 2.3.1.40 | - | -
2-acyl-glycerophospho-glycerol acyltransferase (n-C18:0) | 2-Acyl-sn-glycero-3-phosphoglycerol (n-C18:0) + octadecanoate (n-C18:0) + ATP → Diphosphate + Phosphatidylglycerol (dioctadecanoyl, n-C18:0) + AMP | cytosol | - | - | -
acyl-(acyl carrier protein):phosphate acyltransferase (C18:1) | cis-octadec-11-enoyl-[acyl-carrier protein] (n-C18:1) + Phosphate + H+ → acyl carrier protein + Octadecanoyl-phosphate (n-C18:1) | cytosol | - | - | -
acyl-phosphate:glycerol-3-phosphate acyltransferase (C18:1) | Glycerol 3-phosphate + Octadecanoyl-phosphate (n-C18:1) → Phosphate + 1-octadec-11-enoyl-sn-glycerol 3-phosphate + H+ | cytosol | - | - | -
1-octadec-7-enoyl-sn-glycerol 3-phosphate O-acyltransferase (n-C18:1) | cis-octadec-11-enoyl-[acyl-carrier protein] (n-C18:1) + 1-octadec-11-enoyl-sn-glycerol 3-phosphate → 1,2-dioctadec-11-enoyl-sn-glycerol 3-phosphate + acyl carrier protein | cytosol | 2.3.1.51 | - | -
CDP-diacylglycerol synthetase (n-C18:1) | 1,2-dioctadec-11-enoyl-sn-glycerol 3-phosphate + CTP + H+ → CDP-1,2-dioctadec-11-enoylglycerol + Diphosphate | cytosol | 2.7.7.41 | - | -
Phosphatidylglycerol synthase (n-C18:1) | Glycerol 3-phosphate + CDP-1,2-dioctadec-11-enoylglycerol → H+ + CMP + Phosphatidylglycerophosphate (dioctadec-11-enoyl, n-C18:1) | cytosol | 2.7.8.5 | - | -
phosphatidylglycerol phosphate phosphatase (n-C18:1) | H2O + Phosphatidylglycerophosphate (dioctadec-11-enoyl, n-C18:1) → Phosphate + Phosphatidylglycerol (dioctadec-11-enoyl, n-C18:1) | cytosol | 3.1.3.27 | - | -
cyclopropane fatty acid synthase (Phosphatidylglycerol, n-C18:0) | Phosphatidylglycerol (dioctadec-11-enoyl, n-C18:1) + 2 S-Adenosyl-L-methionine → cyclopropane phosphatidylglycerol (dioctadec-11,12-cyclo-anoyl, n-C18:0 cyclo) + 2 H+ + 2 S-Adenosyl-L-homocysteine | cytosol | 2.1.1.79 | - | -
Phosphatidylserine syntase (n-C18:1) | L-Serine + CDP-1,2-dioctadec-11-enoylglycerol → H+ + CMP + phosphatidylserine (dioctadec-11-enoyl, n-C18:1) | cytosol | 2.7.8.8 | - | -
Phosphatidylserine decarboxylase (n-C18:1) | H+ + phosphatidylserine (dioctadec-11-enoyl, n-C18:1) → CO2 + phosphatidylethanolamine (dioctadec-11-enoyl, n-C18:1) | cytosol | 4.1.1.65 | - | -
cyclopropane fatty acid synthase (Phosphatidylethanolamine, n-C18:0) | phosphatidylethanolamine (dioctadec-11-enoyl, n-C18:1) + 2 S-Adenosyl-L-methionine → 2 H+ + cyclopropane phosphatidylethanolamine (dioctadec-11,12-cyclo-anoyl, n-C18:0 cyclo) + 2 S-Adenosyl-L-homocysteine | cytosol | 2.1.1.79 | - | -
acylphosphatase (C18:1) | H2O + Octadecanoyl-phosphate (n-C18:1) → Phosphate + 2 H+ + octadecenoate (n-C18:1) | cytosol | - | - | -
2-acyl-glycerophospho-ethanolamine acyltransferase (n-C18:1) | octadecenoate (n-C18:1) + ATP + 2-Acyl-sn-glycero-3-phosphoethanolamine (n-C18:1) → Diphosphate + phosphatidylethanolamine (dioctadec-11-enoyl, n-C18:1) + AMP | cytosol | - | - | -
2-acyl-glycerophospho-glycerol acyltransferase (n-C18:1) | 2-Acyl-sn-glycero-3-phosphoglycerol (n-C18:1) + octadecenoate (n-C18:1) + ATP → Diphosphate + Phosphatidylglycerol (dioctadec-11-enoyl, n-C18:1) + AMP | cytosol | - | - | -
diacylglycerol kinase (n-C12:0) | 1,2-Diacyl-sn-glycerol (didodecanoyl, n-C12:0) + ATP → H+ + ADP + 1,2-didodecanoyl-sn-glycerol 3-phosphate | cytosol | - | - | -
diacylglycerol kinase (n-C14:0) | 1,2-Diacyl-sn-glycerol (ditetradecanoyl, n-C14:0) + ATP → H+ + ADP + 1,2-ditetradecanoyl-sn-glycerol 3-phosphate | cytosol | - | - | -
diacylglycerol kinase (n-C14:1) | 1,2-Diacyl-sn-glycerol (ditetradec-7-enoyl, n-C14:1) + ATP → 1,2-ditetradec-7-enoyl-sn-glycerol 3-phosphate + H+ + ADP | cytosol | - | - | -
diacylglycerol kinase (n-C16:0) | ATP + 1,2-Diacyl-sn-glycerol (dihexadecanoyl, n-C16:0) → H+ + ADP + 1,2-dihexadecanoyl-sn-glycerol 3-phosphate | cytosol | 2.7.1.107 | - | -
diacylglycerol kinase (n-C16:1) | 1,2-Diacyl-sn-glycerol (dihexadec-9-enoyl, n-C16:1) + ATP → H+ + ADP + 1,2-dihexadec-9-enoyl-sn-glycerol 3-phosphate | cytosol | - | - | -
diacylglycerol kinase (n-C18:0) | ATP + 1,2-Diacyl-sn-glycerol (dioctadecanoyl, n-C18:0) → 1,2-dioctadecanoyl-sn-glycerol 3-phosphate + H+ + ADP | cytosol | - | - | -
diacylglycerol kinase (n-C18:1) | ATP + 1,2-Diacyl-sn-glycerol (dioctadec-11-enoyl, n-C18:1) → 1,2-dioctadec-11-enoyl-sn-glycerol 3-phosphate + H+ + ADP | cytosol | - | - | -
Glycerol-3-phosphate dehydrogenase (NAD) | H+ + Dihydroxyacetone phosphate + NADH → Glycerol 3-phosphate + NAD+ | cytosol | 1.1.1.8, 1.1.1.94 | - | -
phosphatidylglycerol phosphate phosphatase (periplasm, n-C14:0) | H2O + Phosphatidylglycerophosphate (didodecanoyl, n-C12:0) → Phosphatidylglycerol (didodecanoyl, n-C12:0) + Phosphate | periplasm | 3.1.3.27 | - | -
cardiolipin synthase (periplasmic, n-C12:0) | 2 Phosphatidylglycerol (didodecanoyl, n-C12:0) ⇌ Glycerol + cardiolipin (tetradodecanoyl, n-C12:0) | periplasm | - | - | -
cardiolipin synthase (periplasmic, n-C14:0) | 2 Phosphatidylglycerol (ditetradecanoyl, n-C14:0) ⇌ Glycerol + cardiolipin (tetratetradecanoyl, n-C14:0) | periplasm | - | - | -
cardiolipin synthase (periplasmic, n-C14:1) | 2 Phosphatidylglycerol (ditetradec-7-enoyl, n-C14:1) ⇌ Glycerol + cardiolipin (tetratetradec-7-enoyl, n-C14:1) | periplasm | - | - | -
cardiolipin synthase (periplasmic, n-C16:0) | 2 Phosphatidylglycerol (dihexadecanoyl, n-C16:0) ⇌ cardiolipin (tetrahexadecanoyl, n-C16:0) + Glycerol | periplasm | - | - | -
cardiolipin synthase (periplasmic, n-C16:1) | 2 Phosphatidylglycerol (dihexadec-9-enoyl, n-C16:1) ⇌ Glycerol + cardiolipin (tetrahexadec-9-enoyl, n-C16:1) | periplasm | - | - | -
cardiolipin synthase (periplasmic, n-C18:0) | 2 Phosphatidylglycerol (dioctadecanoyl, n-C18:0) ⇌ Glycerol + cardiolipin (tetraoctadecanoyl, n-C18:0) | periplasm | - | - | -
cardiolipin synthase (periplasmic, n-C18:1) | 2 Phosphatidylglycerol (dioctadec-11-enoyl, n-C18:1) ⇌ Glycerol + cardiolipin (tetraoctadec-11-enoyl, n-C18:1) | periplasm | - | - | -
phosphatidylglycerol phosphate phosphatase (periplasm, n-C14:0) | Phosphatidylglycerophosphate (ditetradecanoyl, n-C14:0) + H2O → Phosphate + Phosphatidylglycerol (ditetradecanoyl, n-C14:0) | periplasm | - | - | -
phosphatidylglycerol phosphate phosphatase (periplasm, n-C14:1) | Phosphatidylglycerophosphate (ditetradec-7-enoyl, n-C14:1) + H2O → Phosphate + Phosphatidylglycerol (ditetradec-7-enoyl, n-C14:1) | periplasm | - | - | -
phosphatidylglycerol phosphate phosphatase (periplasm, n-C16:0) | H2O + Phosphatidylglycerophosphate (dihexadecanoyl, n-C16:0) → Phosphate + Phosphatidylglycerol (dihexadecanoyl, n-C16:0) | periplasm | 3.1.3.27 | - | -
phosphatidylglycerol phosphate phosphatase (periplasm, n-C16:1) | Phosphatidylglycerophosphate (dihexadec-9-enoyl, n-C16:1) + H2O → Phosphate + Phosphatidylglycerol (dihexadec-9-enoyl, n-C16:1) | periplasm | 3.1.3.27 | - | -
phosphatidylglycerol phosphate phosphatase (periplasm, n-C18:0) | H2O + Phosphatidylglycerophosphate (dioctadecanoyl, n-C18:0) → Phosphatidylglycerol (dioctadecanoyl, n-C18:0) + Phosphate | periplasm | 3.1.3.27 | - | -
phosphatidylglycerol phosphate phosphatase (periplasm, n-C18:1) | H2O + Phosphatidylglycerophosphate (dioctadec-11-enoyl, n-C18:1) → Phosphatidylglycerol (dioctadec-11-enoyl, n-C18:1) + Phosphate | periplasm | 3.1.3.27 | - | -

Subsystem: Glycerophospholipid metabolism